De Novo Triacylglycerol Biosynthesis TG(20:0/a-13:0/i-20:0) (SMP0033950, PW034852)

Organism: Homo sapiens
Category: Metabolic

Description
A triglyceride (TG, triacylglycerol, TAG, or triacylglyceride) is an ester derived from glycerol and three fatty acids. Triglycerides are the main constituents of body fat in humans and other animals, as well as vegetable fat. They are also present in the blood to enable the bidirectional transference of adipose fat and blood glucose from the liver, and are a major component of human skin oils. (Wikipedia) De novo biosynthesis of triglycerides is also known as the phosphatidic acid pathway, and it is mainly associated with the liver and adipose tissue. All membrane-localized enzymes are coloured dark green in the image. First, dihydroxyacetone phosphate (or glycerone phosphate) from glycolysis is used by the cytosolic enzyme glycerol-3-phosphate dehydrogenase [NAD(+)] to synthesize sn-glycerol 3-phosphate. Second, the mitochondrial outer membrane enzyme glycerol-3-phosphate acyltransferase esterifies an acyl-group to the sn-1 position of sn-glycerol 3-phosphate to form 1-acyl-sn-glycerol 3-phosphate (lysophosphatidic acid or LPA). The next three steps are localized to the endoplasmic reticulum membrane. The enzyme 1-acyl-sn-glycerol-3-phosphate acyltransferase converts LPA into phosphatidic acid (1,2-diacyl-sn-glycerol 3-phosphate) by esterifying an acyl-group to the sn-2 position of the glycerol backbone. Next, magnesium-dependent phosphatidate phosphatase catalyzes the conversion of phosphatidic acid into diacylglycerol. Last, the enzyme diacylglycerol O-acyltransferase synthesizes triacylglycerol from diacylglycerol and a fatty acyl-CoA.

Proteins
Glycerol-3-phosphate acyltransferase 1, mitochondrial (GPAM, Q9HCL2); Glycerol-3-phosphate dehydrogenase [NAD(+)], cytoplasmic (GPD1, P21695); 1-acyl-sn-glycerol-3-phosphate acyltransferase alpha (AGPAT1, Q99943); Diacylglycerol O-acyltransferase 1 (DGAT1, O75907); Phosphatidate phosphatase LPIN1 (LPIN1, Q14693)

Metabolites
Anteisotridecanoyl-CoA; Coenzyme A; DG(20:0/a-13:0/0:0); Dihydroxyacetone phosphate; Eicosanoyl-CoA; Glycerol 3-phosphate; Hydrogen Ion; Isoeicosanoyl-CoA; LPA(20:0/0:0); NAD; NADH; PA(20:0/a-13:0); Phosphate; TG(20:0/a-13:0/i-20:0); Water

Reactions
1. NADH + Dihydroxyacetone phosphate + Hydrogen Ion => NAD + Glycerol 3-phosphate; catalysed by Glycerol-3-phosphate dehydrogenase [NAD(+)], cytoplasmic (GPD1)
2. Eicosanoyl-CoA + Glycerol 3-phosphate => Coenzyme A + LPA(20:0/0:0); catalysed by Glycerol-3-phosphate acyltransferase 1, mitochondrial (GPAM)
3. Anteisotridecanoyl-CoA + LPA(20:0/0:0) => Coenzyme A + PA(20:0/a-13:0); catalysed by 1-acyl-sn-glycerol-3-phosphate acyltransferase alpha (AGPAT1)
4. PA(20:0/a-13:0) + Water => Phosphate + DG(20:0/a-13:0/0:0); catalysed by Phosphatidate phosphatase LPIN1 (LPIN1)
5. Isoeicosanoyl-CoA + DG(20:0/a-13:0/0:0) => Coenzyme A + TG(20:0/a-13:0/i-20:0); catalysed by Diacylglycerol O-acyltransferase 1 (DGAT1)

Linked pathways
Glycolysis via Dihydroxyacetone phosphate

References
PMID 18238778, PMID 21873652, PMID 16214399, PMID 8944226, PMID 24549054, PMID 7772607, PMID 14702039, PMID 17974005